2,4-dichlorotoluene degradation in an organism or community that the file does not name
Subsystem of Andres (Talon-Jost/SynCom), a genome-scale metabolic model of an organism or community that the file does not name. It holds 11 reactions and 1 gene.

reaction | equation | compartment | EC | gene rule | PMID
2-Chloro-2,5-dihydro-5-oxofuran-2-acetate lyase (decyclizing) | 2-Chloro-5-oxo-2,5-dihydrofuran-2-acetate <=> H+ + 3-Chloro-cis,cis-muconate | cytosol | 5.5.1.7 | gnl_DSMZ_unitig_0_quiver_consensus_4489584_4488469 | -
rxn06910 | 3-Chloro-cis,cis-muconate <=> 4-Carboxymethylenebut-2-en-4-olide + Cl- | cytosol | 5.5.1.7 | gnl_DSMZ_unitig_0_quiver_consensus_4489584_4488469 | -
rxn03693 | Cl- + trans-2-Chlorodienelactone <=> 2,5-Dichloro-cis,cis-muconate | cytosol | 5.5.1.7 | gnl_DSMZ_unitig_0_quiver_consensus_4489584_4488469 | -
2-chloro-2,5-dihydro-5-oxofuran-2-acetate lyase | 2,3,5-Trichloro-cis,cis-muconate <=> Cl- + 2,5-Dichloro-carboxymethylenebut-2-en-4-olide | cytosol | 5.5.1.7 | gnl_DSMZ_unitig_0_quiver_consensus_4489584_4488469 | -
2-chloro-2,5-dihydro-5-oxofuran-2-acetate lyase (decyclizing) | 2-Chloro-cis,cis-muconate <=> Cl- + trans-4-Carboxymethylenebut-2-en-4-olide | cytosol | 5.5.1.7 | gnl_DSMZ_unitig_0_quiver_consensus_4489584_4488469 | -
2,3,5-trichlorodienelactone lyase (decyclizing) | Tetrachloro-cis,cis-muconate <=> Cl- + 2,3,5-Trichlorodienelactone | cytosol | 5.5.1.7 | gnl_DSMZ_unitig_0_quiver_consensus_4489584_4488469 | -
chloromuconate cycloisomerase | 3,5-Dichloro-2-methylmuconolactone <=> H+ + Cl- + 3-Chloro-2-methyldienelactone | cytosol | 5.5.1.7 | gnl_DSMZ_unitig_0_quiver_consensus_4489584_4488469 | -
chloromuconate cycloisomerase | 3,5-Dichloro-2-methylmuconate <=> Cl- + 2-Chloro-5-methyl-cis-dienelactone | cytosol | 5.5.1.7 | gnl_DSMZ_unitig_0_quiver_consensus_4489584_4488469 | -
4-Methylmuconolactone lyase (decyclizing) | 4-Methylmuconolactone <=> H+ + 3-Methyl-cis,cis-muconate | cytosol | 5.5.1.1 | gnl_DSMZ_unitig_0_quiver_consensus_4489584_4488469 | -
5-fluoromuconolactone lyase (decyclizing) | H+ + 2-Fluoro-cis,cis-muconate => 5-Fluoromuconolactone | cytosol | 5.5.1.7 | gnl_DSMZ_unitig_0_quiver_consensus_4489584_4488469 | -
chloromuconate chloromuconate | H+ + 3,5-Dichloro-2-methylmuconate <=> 3,5-Dichloro-2-methylmuconolactone | cytosol | 5.5.1.7 | gnl_DSMZ_unitig_0_quiver_consensus_4489584_4488469 | -